One subsystem of CL_bin_27_pep (JianfengLiu1/Biohydrogen_GEMs_iMeta), a genome-scale metabolic model of an organism or community that the file does not name: 5 reactions and 3 genes.
The model file names no subsystems; reactions are grouped by the subsystem or pathway that their identifiers have in BiGG, VMH, KEGG or MetaCyc, so a group may be only a fragment of its pathway.

- 2-C-methyl-D-erythritol 2,4-cyclodiphosphate + NADPH -> 1-hydroxy-2-methyl-2-(E)-butenyl 4-diphosphate + H2O + NADP+ in the cytosol. 2C-methyl-D-erythritol 2,4 cyclodiphosphate dehydratase, encoded by CL_bin_27_GM000961.
- 1-hydroxy-2-methyl-2-(E)-butenyl 4-diphosphate + H+ + NADPH -> Dimethylallyl diphosphate + H2O + NADP+ in the cytosol. 1-hydroxy-2-methyl-2-(E)-butenyl 4-diphosphate reductase (dmpp) (EC 1.17.1.2), encoded by CL_bin_27_GM001386.
- 1-hydroxy-2-methyl-2-(E)-butenyl 4-diphosphate + H+ + NADPH -> H2O + Isopentenyl diphosphate + NADP+ in the cytosol. 1-hydroxy-2-methyl-2-(E)-butenyl 4-diphosphate reductase (ipdp) (EC 1.17.1.2), encoded by CL_bin_27_GM001386.
- Geranylgeranyl diphosphate + Isopentenyl diphosphate -> All trans Pentaprenyl diphosphate + Diphosphate in the cytosol. Geranylgeranyltranstransferase (EC 2.5.1.81), encoded by CL_bin_27_GM000740.
- Isopentenyl diphosphate + All trans Pentaprenyl diphosphate -> All trans Hexaprenyl diphosphate + Diphosphate in the cytosol. Trans pentaprenyltranstransferase (EC 2.5.1.-), encoded by CL_bin_27_GM000740.

Genes: CL_bin_27_GM001386, CL_bin_27_GM000740, CL_bin_27_GM000961

Subsystem: Terpenoid backbone biosynthesis